Fatty Acid Degradation in an organism or community that the file does not name
Subsystem of SRR9275390.asm1 (Gibbons-Lab/2021_microbiome_course_data), a genome-scale metabolic model of an organism or community that the file does not name. It holds 3 reactions and 7 genes.
The model file names no subsystems; reactions are grouped by the subsystem or pathway that their identifiers have in BiGG, VMH, KEGG or MetaCyc, so a group may be only a fragment of its pathway.

1. Fatty acid  CoA ligase  tetradecanoate
   ATP + CoA + Tetradecanoate (n-C14:0) => AMP + Diphosphate + Tetradecanoyl-CoA (n-C14:0CoA)  (cytosol)
   Genes: k141_16_15 or k141_33_49 or k141_47_11 or k141_5_18 or k141_7_57
   MetaNetX MNXR99145

2. 3 hydroxyacyl CoA dehydratase  3 hydroxybutanoyl CoA
   (S)-3-Hydroxybutanoyl-CoA <=> (R)-3-Hydroxybutyryl-CoA  (cytosol)
   Genes: k141_18_15

3. R hydroxy acyl CoA thioesterase  C40
   (R)-3-Hydroxybutyryl-CoA + H2O => (R)-3-Hydroxybutanoate + CoA + H+  (cytosol)
   Genes: k141_16_82